Pathway: Monobactam biosynthesis - Bifidobacterium animalis subsp. lactis BB-12
KEGG pathway bbb00261
Organism: Bifidobacterium animalis subsp. lactis BB-12 (Prokaryotes > Bacteria > Actinomycetota > Bifidobacterium)
The steps and any description are KEGG's general ones. This genome's genes are matched to them by orthology.
Class: Metabolism > Biosynthesis of other secondary metabolites

Monobactams are beta-lactam antibiotics containing a monocyclic beta-lactam nucleus, which is structurally different from penicillin and cephalosporin core structures with another fused ring. This diagram shows biosynthesis of nocardicin A, a naturally occurring monobactam, via the pentapeptide formed by condensation of L-4-hydroxyphenylglycine (L-pHPG), L-arginine and L-serine. Other naturally occurring monobactams are also shown but the biosynthetic pathway is not yet fully characterized. Sulfazecin and other 3-aminomonobactamic acid derivatives are derived from serine or threonine, and tabtoxinine-beta-lactam is a phytotoxin. Aztreonam, a synthetic monobactam originally isolated as SQ 26,180 from Chromobacterium violaceum, is the first clinically used monobactam.

Reactions
L-Aspartate => 4-Phospho-L-aspartate. ATP + L-Aspartate <=> ADP + 4-Phospho-L-aspartate (R00480, EC 2.7.2.4). Catalysed by aspartate kinase: BIF_02134.
Pyruvate + L-Aspartate 4-semialdehyde => (2S,4S)-4-Hydroxy-2,3,4,5-tetrahydrodipicolinate. L-Aspartate 4-semialdehyde + Pyruvate <=> (2S,4S)-4-Hydroxy-2,3,4,5-tetrahydrodipicolinate + H2O (R10147, EC 4.3.3.7). Catalysed by 4-hydroxy-tetrahydrodipicolinate synthase: dapA (BIF_00297).
(2S,4S)-4-Hydroxy-2,3,4,5-tetrahydrodipicolinate => 2,3,4,5-Tetrahydrodipicolinate. 2,3,4,5-Tetrahydrodipicolinate + NAD+ + H2O <=> (2S,4S)-4-Hydroxy-2,3,4,5-tetrahydrodipicolinate + NADH + H+ (R04198, EC 1.17.1.8). Catalysed by 4-hydroxy-tetrahydrodipicolinate reductase: BIF_00298.
(2S,4S)-4-Hydroxy-2,3,4,5-tetrahydrodipicolinate => 2,3,4,5-Tetrahydrodipicolinate. 2,3,4,5-Tetrahydrodipicolinate + NADP+ + H2O <=> (2S,4S)-4-Hydroxy-2,3,4,5-tetrahydrodipicolinate + NADPH + H+ (R04199, EC 1.17.1.8). Catalysed by 4-hydroxy-tetrahydrodipicolinate reductase: BIF_00298.

Other genes on the map
BIF_01496: aspartate-semialdehyde dehydrogenase [K00133; EC 1.2.1.11]
